blankName (saracardoso/Metabolic_Models): Phosphatidylinositol phosphate metabolism
Organism: Homo sapiens
8 reactions and 9 genes.

reaction | equation | compartment | EC | gene rule | PMID
MAR02782: Phosphatidylinositol-3,4-Bisphosphate 4-Phosphatase | H2O + phosphatidylinositol-4,5-bisphosphate ⇌ 1-phosphatidyl-1D-myo-inositol-5-phosphate + Pi | nucleus | 3.1.3.66 | - | 11756679, 7556092, 7567999, 9295334, 9356448
MAR02784: Phosphatidylinositol-3,4,5-Trisphosphate 3-Phosphatase | 1-phosphatidyl-1D-myo-inositol-5-phosphate + H2O → PI pool + Pi | nucleus | 3.1.3.67 | - | 7556092, 9367831 Closed in the default model.
MAR03779: Phospholipase D | H2O + PI pool → H+ + inositol + phosphatidate-LD-PI pool | cytosol | 3.1.4.4 | PLD2 | 3135804
MAR03786: Phospholipase D | H2O + PI pool → H+ + inositol + phosphatidate-LD-PI pool | endoplasmic reticulum | 3.1.4.4 | PLD1 | 3135804 Closed in the default model.
MAR02781: Phosphatidylinositol-3,4-Bisphosphate 4-Phosphatase | H2O + phosphatidylinositol-4,5-bisphosphate ⇌ Pi + 1-phosphatidyl-1D-myo-inositol-5-phosphate | mitochondria | 3.1.3.66 | OXSM | 11756679, 7556092, 7567999, 9295334, 9356448
MAR03303: 1-Phosphatidylinositol 4-Kinase | ATP + 1-phosphatidyl-1D-myo-inositol-5-phosphate → ADP + H+ + phosphatidylinositol-4,5-bisphosphate | mitochondria | 2.7.1.67 | PI4KB or PI4KA | 10358929, 11493657, 7961848, 9211928
MAR03004: 1-Phosphatidylinositol-4-Phosphate 5-Kinase | ATP + phosphatidylinositol-3,5-bisphosphate → ADP + H+ + phosphatidylinositol-3,4,5-trisphosphate | endoplasmic reticulum | 2.7.1.68 | PIP4K2A or PIP4K2C or PIP4K2B | 10231032, 10358929, 11493657, 9211928 Closed in the default model.
MAR03776: Phosphatidylinositol-3,4,5-Trisphosphate 3-Phosphatase | H2O + phosphatidylinositol-3,4,5-trisphosphate → phosphatidylinositol-3,5-bisphosphate + Pi | endoplasmic reticulum | 3.1.3.67 | TPTE2 | 7556092 Closed in the default model.

Genes: OXSM, PIP4K2A, PIP4K2C, PIP4K2B, PI4KB, PI4KA, TPTE2, PLD2, PLD1